PYR-TO-BUT-NADPH in an organism or community that the file does not name
Subsystem of Mada85 (Talon-Jost/SynCom), a genome-scale metabolic model of an organism or community that the file does not name. It holds 3 reactions and 3 genes.

- H+ + NADPH + Acetoacetyl-CoA => NADP + (S)-3-Hydroxybutyryl-CoA in the cytosol. (S)-3-Hydroxybutanoyl-CoA:NADP+ oxidoreductase (EC 1.1.1.157), encoded by gnl_DSMZ_unitig_0_quiver_consensus_2365080_2365853.
- 2 H+ + NADPH + Acetoacetyl-CoA => NADP + 3-Hydroxybutanoyl-CoA in the cytosol. (S)-3-Hydroxybutanoyl-CoA:NADP+ oxidoreductase (EC 1.1.1.36), encoded by gnl_DSMZ_unitig_0_quiver_consensus_3280824_3278668 or gnl_DSMZ_unitig_0_quiver_consensus_41899_44052 or gnl_DSMZ_unitig_0_quiver_consensus_2365080_2365853.
- H+ + NADH + 3-Oxoadipyl-CoA => NAD + (3S)-3-Hydroxyadipyl-CoA in the cytosol. (S)-3-hydroxyacyl-CoA:NAD+ oxidoreductase (EC 1.1.1.35), encoded by gnl_DSMZ_unitig_0_quiver_consensus_3280824_3278668 or gnl_DSMZ_unitig_0_quiver_consensus_41899_44052.

Genes: gnl_DSMZ_unitig_0_quiver_consensus_2365080_2365853, gnl_DSMZ_unitig_0_quiver_consensus_3280824_3278668, gnl_DSMZ_unitig_0_quiver_consensus_41899_44052